1033736.3 (emmamglass/ProbioticsAndWomensHealth): Benzoate degradation
Organism: Brevibacterium senegalense
18 reactions and 27 genes.
The model file names no subsystems; reactions are grouped by the subsystem or pathway that their identifiers have in BiGG, VMH, KEGG or MetaCyc, so a group may be only a fragment of its pathway.
Gene identifiers with a prefix, such as pcon:B0A89_14330, appear to be sequence matches in KEGG and can belong to other species.

- NADH + O2 + H+ + Benzoate → cis-1,2-dihydroxybenzoate + NAD in the cytosol. benzoate 1,2-dioxygenase (EC 1.14.12.10), encoded by pcon:B0A89_14330.
- NADPH + O2 + H+ + Benzoate → NADP + cis-1,2-dihydroxybenzoate in the cytosol. rxn03898 (EC 1.14.12.10), encoded by pcon:B0A89_14330.
- Protocatechuate + O2 → 3-Carboxy-cis,cis-muconate + 2 H+ in the cytosol. Protocatechuate:oxygen 3,4-oxidoreductase (decyclizing) (EC 1.13.11.3), encoded by rag:B739_1836.
- NADPH + H+ + Acetoacetyl-CoA ⇌ NADP + (S)-3-Hydroxybutyryl-CoA in the cytosol. (S)-3-Hydroxybutanoyl-CoA:NADP+ oxidoreductase (EC 1.1.1.157), encoded by bri:FDF13_10945 or roa:Pd630_LPD03673.
- 3-Hydroxypimelyl-CoA + NAD ⇌ 3-Ketopimelyl-CoA + NADH + H+ in the cytosol. 3-hydroxypimeloyl-CoA:NAD+ oxidoreductase (EC 1.1.1.259), encoded by cbw:RR42_s3042 or cbw:RR42_s0377.
- CoA + 3-Ketopimelyl-CoA ⇌ Acetyl-CoA + Glutaryl-CoA in the cytosol. dicarboxylate 3oxoacyl-coa thiolase (c7:0) (EC 2.3.1.-), encoded by bri:FDF13_02465 or bri:FDF13_06500.
- 4-Carboxymuconolactone + H+ → CO2 + 3-oxoadipate-enol-lactone in the cytosol. 4-Carboxymuconolactone carboxy-lyase (EC 4.1.1.44), encoded by gsu:GSU1313 or cef:CE1088 or bri:FDF13_08985.
- 3-oxoadipate-enol-lactone + H2O ⇌ 3-Oxoadipate + H+ in the cytosol. 4-Carboxymethylbut-3-en-4-olide enol-lactonohydrolase (EC 3.1.1.24), encoded by otk:C6570_04000 or bbro:BAU06_11995 or rsh:Rsph17029_0925 or bri:FDF13_08985 or lmoi:VV02_07245 or strm:M444_06640 or pdx:Psed_5053.
- 4-Carboxy-4-hydroxy-2-oxoadipate ⇌ 4-Oxalomesaconate + H2O in the cytosol. 2-Hydroxy-4-oxobutane-1,2,4-tricarboxylate 2,3-hydro-lyase (EC 4.2.1.83), encoded by plat:C6W10_02455 or gct:GC56T3_2841.
- Parapyruvate ⇌ 2 Pyruvate in the cytosol. 4-Hydroxy-4-Methyl-2-Oxoglutarate Pyruvate-Lyase (Pyruvate-Forming) (EC 4.1.3.17), encoded by boz:DBV39_02865 or lch:Lcho_0718.
- 4-Carboxy-4-hydroxy-2-oxoadipate ⇌ Pyruvate + Oxaloacetate in the cytosol. 4-Carboxy-4-Hydroxy-2-Oxoadipate Oxaloacetate-Lyase (Pyruvate-Forming) (EC 4.1.3.17), encoded by boz:DBV39_02865 or lch:Lcho_0718.
- (+)-Muconolactone → 3-oxoadipate-enol-lactone in the cytosol. (S)-5-oxo-2,5-dihydrofuran-2-acetate delta3-delat2-isomerase (EC 5.3.3.4), encoded by chm:B842_05305.
- Pimeloyl-CoA + NAD ⇌ 6-Carboxyhex-2-enoyl-CoA + NADH + H+ in the cytosol. pimeloyl-CoA:NAD+ oxidoreductase (EC 1.3.1.62), encoded by rme:Rmet_5530.
- 4-Oxalocrotonate + H+ → CO2 + Oxopent-4-enoate in the cytosol. 4-Oxalocrotonate carboxy-lyase (EC 4.1.1.77), encoded by met:M446_1050.
- H2O + 2-Pyrone-4,6-dicarboxylate ⇌ 4-Carboxy-2-hydroxyhexa-2,4-dienedioate + H+ in the cytosol. 2-Pyrone-4,6-dicarboxylate lactonohydrolase (EC 3.1.1.57), encoded by nax:HC341_04190.
- O2 + Catechol → 2-Hydroxymuconic semialdehyde + H+ in the cytosol. Catechol:oxygen 2,3-oxidoreductase(decyclizing) (EC 1.13.11.2), encoded by mprt:ET475_06240.
- 2-Hydroxymuconic semialdehyde + H2O → Formate + H+ + Oxopent-4-enoate in the cytosol. 2-Hydroxymuconate-Semialdehyde Formylhydrolase (EC 3.7.1.9), encoded by hali:BV210_08275.
- 3-Sulfocatechol + H2O + O2 → 2-Hydroxymuconate + 2 H+ + Sulfite in the cytosol. 2,3-dihydroxybenzenesulfonate 2,3-dioxygenase (EC 1.13.11.2), encoded by mprt:ET475_06240.